UTP and CTP de novo biosynthesis in an organism or community that the file does not name
Subsystem of filtered-Reactions.tbl (DriesClose/Validation-PaRMMoSaHN), a genome-scale metabolic model of an organism or community that the file does not name. It holds 5 reactions and 3 genes.

reaction | equation | compartment | EC | gene rule | PMID
rxn00119_c0: ATP:UMP phosphotransferase | H+ + ATP + UMP ⇌ ADP + UDP | cytosol | 2.7.4.22, 2.7.4.14, 2.7.4.5 | MAHDIM_11580 | -
rxn00364_c0: ATP:CMP phosphotransferase | H+ + ATP + CMP → ADP + CDP | cytosol | 2.7.4.22, 2.7.4.14, 2.7.4.5 | MAHDIM_09620 or MAHDIM_11580 | -
rxn00410_c0: UTP:ammonia ligase(ADP-forming) | ATP + NH3 + UTP → Phosphate + 2 H+ + ADP + CTP | cytosol | 6.3.4.2 | MAHDIM_02845 | -
rxn00412_c0: UTP:L-glutamine amido-ligase (ADP-forming) | H2O + ATP + L-Glutamine + UTP → Phosphate + 2 H+ + ADP + L-Glutamate + CTP | cytosol | 6.3.4.2 | MAHDIM_02845 | -
rxn01219_c0: ATP:dCMP phosphotransferase | H+ + ATP + dCMP ⇌ ADP + dCDP | cytosol | 2.7.4.22, 2.7.4.14, 2.7.4.5 | MAHDIM_09620 or MAHDIM_11580 | -

Genes: MAHDIM_11580, MAHDIM_09620, MAHDIM_02845